Organism: Rattus norvegicus
Category: Metabolic

Description
A triglyceride (TG, triacylglycerol, TAG, or triacylglyceride) is an ester derived from glycerol and three fatty acids. Triglycerides are the main constituents of body fat in humans and other animals, as well as vegetable fat. They are also present in the blood to enable the bidirectional transference of adipose fat and blood glucose from the liver, and are a major component of human skin oils (Wikipedia). De novo biosynthesis of triglycerides is also known as the phosphatidic acid pathway, and it is mainly associated with the liver and adipose tissue. All membrane-localized enzymes are coloured dark green in the image. First, dihydroxyacetone phosphate (or glycerone phosphate) from glycolysis is used by the cytosolic enzyme glycerol-3-phosphate dehydrogenase [NAD(+)] to synthesize sn-glycerol 3-phosphate. Second, the mitochondrial outer membrane enzyme glycerol-3-phosphate acyltransferase esterifies an acyl-group to the sn-1 position of sn-glycerol 3-phosphate to form 1-acyl-sn-glycerol 3-phosphate (lysophosphatidic acid or LPA). The next three steps are localized to the endoplasmic reticulum membrane. The enzyme 1-acyl-sn-glycerol-3-phosphate acyltransferase converts LPA into phosphatidic acid (1,2-diacyl-sn-glycerol 3-phosphate) by esterifying an acyl-group to the sn-2 position of the glycerol backbone. Next, magnesium-dependent phosphatidate phosphatase catalyzes the conversion of phosphatidic acid into diacylglycerol. Last, the enzyme diacylglycerol O-acyltransferase synthesizes triacylglycerol from diacylglycerol and a fatty acyl-CoA.

Reactions and transport
1. NADH + Dihydroxyacetone phosphate + Hydrogen Ion => NAD + Glycerol 3-phosphate; catalyst: Glycerol-3-phosphate dehydrogenase [NAD(+)], cytoplasmic (Gpd1l)
2. Tetradecanoyl-CoA + Glycerol 3-phosphate => Coenzyme A + LPA(14:0/0:0); catalyst: Glycerol-3-phosphate acyltransferase 2, mitochondrial (Gpat2)
3. Transport: LPA(14:0/0:0) [Mitochondrial Outer Membrane] => LPA(14:0/0:0) [Endoplasmic Reticulum Membrane]
4. LPA(14:0/0:0) + cis-Vaccenoyl-CoA => Coenzyme A + PA(14:0/18:1(11Z)); catalyst: 1-acylglycerol-3-phosphate O-acyltransferase 1
5. Water + PA(14:0/18:1(11Z)) => DG(14:0/18:1(11Z)/0:0) + Phosphate; catalyst: Lipin 2
6. DG(14:0/18:1(11Z)/0:0) + alpha-Linolenoyl-CoA => Coenzyme A + TG(14:0/18:1(11Z)/18:3(9Z,12Z,15Z)); catalyst: Diacylglycerol O-acyltransferase (Dgat1)

Linked pathways
Glycolysis via Dihydroxyacetone phosphate

Proteins
Glycerol-3-phosphate dehydrogenase [NAD(+)] (Gpd1l, D3ZAP9); Glycerol-3-phosphate acyltransferase 2, mitochondrial (Gpat2, D3ZI76); 1-acylglycerol-3-phosphate O-acyltransferase 1; Lipin 2; Diacylglycerol O-acyltransferase 1 (Dgat1, Q9ERM3)

Metabolites
Coenzyme A; DG(14:0/18:1(11Z)/0:0); Dihydroxyacetone phosphate; Glycerol 3-phosphate; Hydrogen Ion; LPA(14:0/0:0); NAD; NADH; PA(14:0/18:1(11Z)); Phosphate; TG(14:0/18:1(11Z)/18:3(9Z,12Z,15Z)); Tetradecanoyl-CoA; Water; alpha-Linolenoyl-CoA; cis-Vaccenoyl-CoA

Pathway: De Novo Triacylglycerol Biosynthesis TG(14:0/18:1(11Z)/18:3(9Z,12Z,15Z)) (SMP0088078, PW089097)